One subsystem of ecModel_batch (SysBioChalmers/EnzymeConstrained_humanModels), a genome-scale metabolic model of Homo sapiens: 242 reactions and 5 genes.

reaction | equation | compartment | EC | gene rule | PMID
(arm) | H2O + propanoyl-CoA => pmet_HMR_0154 | cytosol | - | ACOT7 or ACOT2 or ACOT9 or ACOT1 | -
(No1) | 8.4175e-07 prot_O00154 [extracellular] + pmet_HMR_0154 [cytosol] => CoA [cytosol] + H+ [cytosol] + propanoate [cytosol] | several | - | ACOT7 | -
(No2) | 8.4175e-07 prot_P49753 [extracellular] + pmet_HMR_0154 [cytosol] => CoA [cytosol] + H+ [cytosol] + propanoate [cytosol] | several | - | ACOT2 | -
(No3) | pmet_HMR_0154 [cytosol] + 1.5964e-07 prot_Q9Y305 [extracellular] => CoA [cytosol] + H+ [cytosol] + propanoate [cytosol] | several | - | ACOT9 | -
(No4) | 8.4175e-07 prot_Q86TX2 [extracellular] + pmet_HMR_0154 [cytosol] => CoA [cytosol] + H+ [cytosol] + propanoate [cytosol] | several | - | ACOT1 | -
(arm) | H2O + lauroyl-CoA => pmet_HMR_0189 | cytosol | - | ACOT7 or ACOT2 or ACOT1 | -
(No1) | 2.7421e-05 prot_O00154 [extracellular] + pmet_HMR_0189 [cytosol] => CoA [cytosol] + H+ [cytosol] + lauric acid [cytosol] | several | - | ACOT7 | -
(No2) | 2.7421e-05 prot_P49753 [extracellular] + pmet_HMR_0189 [cytosol] => CoA [cytosol] + H+ [cytosol] + lauric acid [cytosol] | several | - | ACOT2 | -
(No3) | 2.7421e-05 prot_Q86TX2 [extracellular] + pmet_HMR_0189 [cytosol] => CoA [cytosol] + H+ [cytosol] + lauric acid [cytosol] | several | - | ACOT1 | -
(arm) | H2O + tridecanoyl-CoA => pmet_HMR_0193 | cytosol | - | ACOT7 or ACOT2 or ACOT1 | -
(No1) | 8.4175e-07 prot_O00154 [extracellular] + pmet_HMR_0193 [cytosol] => CoA [cytosol] + H+ [cytosol] + tridecylic acid [cytosol] | several | - | ACOT7 | -
(No2) | 8.4175e-07 prot_P49753 [extracellular] + pmet_HMR_0193 [cytosol] => CoA [cytosol] + H+ [cytosol] + tridecylic acid [cytosol] | several | - | ACOT2 | -
(No3) | 8.4175e-07 prot_Q86TX2 [extracellular] + pmet_HMR_0193 [cytosol] => CoA [cytosol] + H+ [cytosol] + tridecylic acid [cytosol] | several | - | ACOT1 | -
(arm) | H2O + myristoyl-CoA => pmet_HMR_0197 | cytosol | - | ACOT7 or ACOT2 or ACOT1 | -
(No1) | 8.4175e-07 prot_O00154 [extracellular] + pmet_HMR_0197 [cytosol] => CoA [cytosol] + H+ [cytosol] + myristic acid [cytosol] | several | - | ACOT7 | -
(No2) | 8.4175e-07 prot_P49753 [extracellular] + pmet_HMR_0197 [cytosol] => CoA [cytosol] + H+ [cytosol] + myristic acid [cytosol] | several | - | ACOT2 | -
(No3) | 8.4175e-07 prot_Q86TX2 [extracellular] + pmet_HMR_0197 [cytosol] => CoA [cytosol] + H+ [cytosol] + myristic acid [cytosol] | several | - | ACOT1 | -
(arm) | (9E)-tetradecenoyl-CoA + H2O => pmet_HMR_0201 | cytosol | - | ACOT7 or ACOT2 or ACOT1 | -
(No1) | 8.4175e-07 prot_O00154 [extracellular] + pmet_HMR_0201 [cytosol] => (9E)-tetradecenoic acid [cytosol] + CoA [cytosol] + H+ [cytosol] | several | - | ACOT7 | -
(No2) | 8.4175e-07 prot_P49753 [extracellular] + pmet_HMR_0201 [cytosol] => (9E)-tetradecenoic acid [cytosol] + CoA [cytosol] + H+ [cytosol] | several | - | ACOT2 | -
(No3) | 8.4175e-07 prot_Q86TX2 [extracellular] + pmet_HMR_0201 [cytosol] => (9E)-tetradecenoic acid [cytosol] + CoA [cytosol] + H+ [cytosol] | several | - | ACOT1 | -
(arm) | (7Z)-tetradecenoyl-CoA + H2O => pmet_HMR_0206 | cytosol | - | ACOT7 or ACOT2 or ACOT1 | -
(No1) | 8.4175e-07 prot_O00154 [extracellular] + pmet_HMR_0206 [cytosol] => (7Z)-tetradecenoic acid [cytosol] + CoA [cytosol] + H+ [cytosol] | several | - | ACOT7 | -
(No2) | 8.4175e-07 prot_P49753 [extracellular] + pmet_HMR_0206 [cytosol] => (7Z)-tetradecenoic acid [cytosol] + CoA [cytosol] + H+ [cytosol] | several | - | ACOT2 | -
(No3) | 8.4175e-07 prot_Q86TX2 [extracellular] + pmet_HMR_0206 [cytosol] => (7Z)-tetradecenoic acid [cytosol] + CoA [cytosol] + H+ [cytosol] | several | - | ACOT1 | -
(arm) | 5-tetradecenoyl-CoA + H2O => pmet_HMR_0210 | cytosol | - | ACOT7 or ACOT2 or ACOT1 | -
(No1) | 8.4175e-07 prot_O00154 [extracellular] + pmet_HMR_0210 [cytosol] => CoA [cytosol] + H+ [cytosol] + physeteric acid [cytosol] | several | - | ACOT7 | -
(No2) | 8.4175e-07 prot_P49753 [extracellular] + pmet_HMR_0210 [cytosol] => CoA [cytosol] + H+ [cytosol] + physeteric acid [cytosol] | several | - | ACOT2 | -
(No3) | 8.4175e-07 prot_Q86TX2 [extracellular] + pmet_HMR_0210 [cytosol] => CoA [cytosol] + H+ [cytosol] + physeteric acid [cytosol] | several | - | ACOT1 | -
(arm) | H2O + pentadecanoyl-CoA => pmet_HMR_0214 | cytosol | - | ACOT7 or ACOT2 or ACOT1 | -
(No1) | 8.4175e-07 prot_O00154 [extracellular] + pmet_HMR_0214 [cytosol] => CoA [cytosol] + H+ [cytosol] + pentadecylic acid [cytosol] | several | - | ACOT7 | -
(No2) | 8.4175e-07 prot_P49753 [extracellular] + pmet_HMR_0214 [cytosol] => CoA [cytosol] + H+ [cytosol] + pentadecylic acid [cytosol] | several | - | ACOT2 | -
(No3) | 8.4175e-07 prot_Q86TX2 [extracellular] + pmet_HMR_0214 [cytosol] => CoA [cytosol] + H+ [cytosol] + pentadecylic acid [cytosol] | several | - | ACOT1 | -
(arm) | H2O + palmitoyl-CoA => pmet_HMR_0223 | cytosol | - | ACOT7 or ACOT2 or ACOT1 | -
(No1) | 0.0075075 prot_O00154 [extracellular] + pmet_HMR_0223 [cytosol] => CoA [cytosol] + H+ [cytosol] + palmitate [cytosol] | several | - | ACOT7 | -
(No2) | 0.0075075 prot_P49753 [extracellular] + pmet_HMR_0223 [cytosol] => CoA [cytosol] + H+ [cytosol] + palmitate [cytosol] | several | - | ACOT2 | -
(No3) | 0.0075075 prot_Q86TX2 [extracellular] + pmet_HMR_0223 [cytosol] => CoA [cytosol] + H+ [cytosol] + palmitate [cytosol] | several | - | ACOT1 | -
(arm) | H2O + palmitoleoyl-CoA => pmet_HMR_0230 | cytosol | - | ACOT7 or ACOT2 or ACOT1 | -
(No1) | 8.4175e-07 prot_O00154 [extracellular] + pmet_HMR_0230 [cytosol] => CoA [cytosol] + H+ [cytosol] + palmitolate [cytosol] | several | - | ACOT7 | -
(No2) | 8.4175e-07 prot_P49753 [extracellular] + pmet_HMR_0230 [cytosol] => CoA [cytosol] + H+ [cytosol] + palmitolate [cytosol] | several | - | ACOT2 | -
(No3) | 8.4175e-07 prot_Q86TX2 [extracellular] + pmet_HMR_0230 [cytosol] => CoA [cytosol] + H+ [cytosol] + palmitolate [cytosol] | several | - | ACOT1 | -
(arm) | 7-hexadecenoyl-CoA + H2O => pmet_HMR_0234 | cytosol | - | ACOT7 or ACOT2 or ACOT1 | -
(No1) | 8.4175e-07 prot_O00154 [extracellular] + pmet_HMR_0234 [cytosol] => 7-palmitoleic acid [cytosol] + CoA [cytosol] + H+ [cytosol] | several | - | ACOT7 | -
(No2) | 8.4175e-07 prot_P49753 [extracellular] + pmet_HMR_0234 [cytosol] => 7-palmitoleic acid [cytosol] + CoA [cytosol] + H+ [cytosol] | several | - | ACOT2 | -
(No3) | 8.4175e-07 prot_Q86TX2 [extracellular] + pmet_HMR_0234 [cytosol] => 7-palmitoleic acid [cytosol] + CoA [cytosol] + H+ [cytosol] | several | - | ACOT1 | -
(arm) | H2O + heptadecanoyl-CoA => pmet_HMR_0238 | cytosol | - | ACOT7 or ACOT2 or ACOT1 | -
(No1) | 8.4175e-07 prot_O00154 [extracellular] + pmet_HMR_0238 [cytosol] => CoA [cytosol] + H+ [cytosol] + margaric acid [cytosol] | several | - | ACOT7 | -
(No2) | 8.4175e-07 prot_P49753 [extracellular] + pmet_HMR_0238 [cytosol] => CoA [cytosol] + H+ [cytosol] + margaric acid [cytosol] | several | - | ACOT2 | -
(No3) | 8.4175e-07 prot_Q86TX2 [extracellular] + pmet_HMR_0238 [cytosol] => CoA [cytosol] + H+ [cytosol] + margaric acid [cytosol] | several | - | ACOT1 | -
(arm) | (10Z)-heptadecenoyl-CoA + H2O => pmet_HMR_0242 | cytosol | - | ACOT7 or ACOT2 or ACOT1 | -
(No1) | 8.4175e-07 prot_O00154 [extracellular] + pmet_HMR_0242 [cytosol] => (10Z)-heptadecenoic acid [cytosol] + CoA [cytosol] + H+ [cytosol] | several | - | ACOT7 | -
(No2) | 8.4175e-07 prot_P49753 [extracellular] + pmet_HMR_0242 [cytosol] => (10Z)-heptadecenoic acid [cytosol] + CoA [cytosol] + H+ [cytosol] | several | - | ACOT2 | -
(No3) | 8.4175e-07 prot_Q86TX2 [extracellular] + pmet_HMR_0242 [cytosol] => (10Z)-heptadecenoic acid [cytosol] + CoA [cytosol] + H+ [cytosol] | several | - | ACOT1 | -
(arm) | 9-heptadecenoyl-CoA + H2O => pmet_HMR_0246 | cytosol | - | ACOT7 or ACOT2 or ACOT1 | -
(No1) | 8.4175e-07 prot_O00154 [extracellular] + pmet_HMR_0246 [cytosol] => 9-heptadecylenic acid [cytosol] + CoA [cytosol] + H+ [cytosol] | several | - | ACOT7 | -
(No2) | 8.4175e-07 prot_P49753 [extracellular] + pmet_HMR_0246 [cytosol] => 9-heptadecylenic acid [cytosol] + CoA [cytosol] + H+ [cytosol] | several | - | ACOT2 | -
(No3) | 8.4175e-07 prot_Q86TX2 [extracellular] + pmet_HMR_0246 [cytosol] => 9-heptadecylenic acid [cytosol] + CoA [cytosol] + H+ [cytosol] | several | - | ACOT1 | -
(arm) | H2O + stearoyl-CoA => pmet_HMR_0250 | cytosol | - | ACOT7 or ACOT2 or ACOT1 | -
(No1) | 0.01462 prot_O00154 [extracellular] + pmet_HMR_0250 [cytosol] => CoA [cytosol] + H+ [cytosol] + stearate [cytosol] | several | - | ACOT7 | -
(No2) | 0.01462 prot_P49753 [extracellular] + pmet_HMR_0250 [cytosol] => CoA [cytosol] + H+ [cytosol] + stearate [cytosol] | several | - | ACOT2 | -
(No3) | 0.01462 prot_Q86TX2 [extracellular] + pmet_HMR_0250 [cytosol] => CoA [cytosol] + H+ [cytosol] + stearate [cytosol] | several | - | ACOT1 | -
(arm) | (13Z)-octadecenoyl-CoA + H2O => pmet_HMR_0256 | cytosol | - | ACOT7 or ACOT2 or ACOT1 | -
(No1) | 8.4175e-07 prot_O00154 [extracellular] + pmet_HMR_0256 [cytosol] => (13Z)-octadecenoic acid [cytosol] + CoA [cytosol] + H+ [cytosol] | several | - | ACOT7 | -
(No2) | 8.4175e-07 prot_P49753 [extracellular] + pmet_HMR_0256 [cytosol] => (13Z)-octadecenoic acid [cytosol] + CoA [cytosol] + H+ [cytosol] | several | - | ACOT2 | -
(No3) | 8.4175e-07 prot_Q86TX2 [extracellular] + pmet_HMR_0256 [cytosol] => (13Z)-octadecenoic acid [cytosol] + CoA [cytosol] + H+ [cytosol] | several | - | ACOT1 | -
(arm) | cis-vaccenoyl-CoA + H2O => pmet_HMR_0260 | cytosol | - | ACOT7 or ACOT2 or ACOT1 | -
(No1) | 8.4175e-07 prot_O00154 [extracellular] + pmet_HMR_0260 [cytosol] => cis-vaccenic acid [cytosol] + CoA [cytosol] + H+ [cytosol] | several | - | ACOT7 | -
(No2) | 8.4175e-07 prot_P49753 [extracellular] + pmet_HMR_0260 [cytosol] => cis-vaccenic acid [cytosol] + CoA [cytosol] + H+ [cytosol] | several | - | ACOT2 | -
(No3) | 8.4175e-07 prot_Q86TX2 [extracellular] + pmet_HMR_0260 [cytosol] => cis-vaccenic acid [cytosol] + CoA [cytosol] + H+ [cytosol] | several | - | ACOT1 | -
(arm) | H2O + oleoyl-CoA => pmet_HMR_0264 | cytosol | - | ACOT7 or ACOT2 or ACOT1 | -
(No1) | 8.4175e-07 prot_O00154 [extracellular] + pmet_HMR_0264 [cytosol] => CoA [cytosol] + H+ [cytosol] + oleate [cytosol] | several | - | ACOT7 | -
(No2) | 8.4175e-07 prot_P49753 [extracellular] + pmet_HMR_0264 [cytosol] => CoA [cytosol] + H+ [cytosol] + oleate [cytosol] | several | - | ACOT2 | -
(No3) | 8.4175e-07 prot_Q86TX2 [extracellular] + pmet_HMR_0264 [cytosol] => CoA [cytosol] + H+ [cytosol] + oleate [cytosol] | several | - | ACOT1 | -
(arm) | (9E)-octadecenoyl-CoA + H2O => pmet_HMR_0268 | cytosol | - | ACOT7 or ACOT2 or ACOT1 | -
(No1) | 8.4175e-07 prot_O00154 [extracellular] + pmet_HMR_0268 [cytosol] => CoA [cytosol] + elaidate [cytosol] + H+ [cytosol] | several | - | ACOT7 | -
(No2) | 8.4175e-07 prot_P49753 [extracellular] + pmet_HMR_0268 [cytosol] => CoA [cytosol] + elaidate [cytosol] + H+ [cytosol] | several | - | ACOT2 | -
(No3) | 8.4175e-07 prot_Q86TX2 [extracellular] + pmet_HMR_0268 [cytosol] => CoA [cytosol] + elaidate [cytosol] + H+ [cytosol] | several | - | ACOT1 | -
(arm) | (7Z)-octadecenoyl-CoA + H2O => pmet_HMR_0272 | cytosol | - | ACOT7 or ACOT2 or ACOT1 | -
(No1) | 8.4175e-07 prot_O00154 [extracellular] + pmet_HMR_0272 [cytosol] => (7Z)-octadecenoic acid [cytosol] + CoA [cytosol] + H+ [cytosol] | several | - | ACOT7 | -
(No2) | 8.4175e-07 prot_P49753 [extracellular] + pmet_HMR_0272 [cytosol] => (7Z)-octadecenoic acid [cytosol] + CoA [cytosol] + H+ [cytosol] | several | - | ACOT2 | -
(No3) | 8.4175e-07 prot_Q86TX2 [extracellular] + pmet_HMR_0272 [cytosol] => (7Z)-octadecenoic acid [cytosol] + CoA [cytosol] + H+ [cytosol] | several | - | ACOT1 | -
(arm) | (6Z,9Z)-octadecadienoyl-CoA + H2O => pmet_HMR_0276 | cytosol | - | ACOT7 or ACOT2 or ACOT1 | -
(No1) | 8.4175e-07 prot_O00154 [extracellular] + pmet_HMR_0276 [cytosol] => (6Z,9Z)-octadecadienoic acid [cytosol] + CoA [cytosol] + H+ [cytosol] | several | - | ACOT7 | -
(No2) | 8.4175e-07 prot_P49753 [extracellular] + pmet_HMR_0276 [cytosol] => (6Z,9Z)-octadecadienoic acid [cytosol] + CoA [cytosol] + H+ [cytosol] | several | - | ACOT2 | -
(No3) | 8.4175e-07 prot_Q86TX2 [extracellular] + pmet_HMR_0276 [cytosol] => (6Z,9Z)-octadecadienoic acid [cytosol] + CoA [cytosol] + H+ [cytosol] | several | - | ACOT1 | -
(arm) | H2O + nonadecanoyl-CoA => pmet_HMR_0280 | cytosol | - | ACOT7 or ACOT2 or ACOT1 | -
(No1) | 8.4175e-07 prot_O00154 [extracellular] + pmet_HMR_0280 [cytosol] => CoA [cytosol] + H+ [cytosol] + nonadecylic acid [cytosol] | several | - | ACOT7 | -
(No2) | 8.4175e-07 prot_P49753 [extracellular] + pmet_HMR_0280 [cytosol] => CoA [cytosol] + H+ [cytosol] + nonadecylic acid [cytosol] | several | - | ACOT2 | -
(No3) | 8.4175e-07 prot_Q86TX2 [extracellular] + pmet_HMR_0280 [cytosol] => CoA [cytosol] + H+ [cytosol] + nonadecylic acid [cytosol] | several | - | ACOT1 | -
(arm) | eicosanoyl-CoA + H2O => pmet_HMR_0284 | cytosol | - | ACOT7 or ACOT2 or ACOT1 | -
(No1) | 8.4175e-07 prot_O00154 [extracellular] + pmet_HMR_0284 [cytosol] => CoA [cytosol] + eicosanoate [cytosol] + H+ [cytosol] | several | - | ACOT7 | -
(No2) | 8.4175e-07 prot_P49753 [extracellular] + pmet_HMR_0284 [cytosol] => CoA [cytosol] + eicosanoate [cytosol] + H+ [cytosol] | several | - | ACOT2 | -
(No3) | 8.4175e-07 prot_Q86TX2 [extracellular] + pmet_HMR_0284 [cytosol] => CoA [cytosol] + eicosanoate [cytosol] + H+ [cytosol] | several | - | ACOT1 | -
(arm) | (13Z)-eicosenoyl-CoA + H2O => pmet_HMR_0290 | cytosol | - | ACOT7 or ACOT2 or ACOT1 | -
(No1) | 8.4175e-07 prot_O00154 [extracellular] + pmet_HMR_0290 [cytosol] => (13Z)-eicosenoic acid [cytosol] + CoA [cytosol] + H+ [cytosol] | several | - | ACOT7 | -
(No2) | 8.4175e-07 prot_P49753 [extracellular] + pmet_HMR_0290 [cytosol] => (13Z)-eicosenoic acid [cytosol] + CoA [cytosol] + H+ [cytosol] | several | - | ACOT2 | -
(No3) | 8.4175e-07 prot_Q86TX2 [extracellular] + pmet_HMR_0290 [cytosol] => (13Z)-eicosenoic acid [cytosol] + CoA [cytosol] + H+ [cytosol] | several | - | ACOT1 | -
(arm) | (11Z)-eicosenoyl-CoA + H2O => pmet_HMR_0294 | cytosol | - | ACOT7 or ACOT2 or ACOT1 | -
(No1) | 8.4175e-07 prot_O00154 [extracellular] + pmet_HMR_0294 [cytosol] => cis-gondoic acid [cytosol] + CoA [cytosol] | several | - | ACOT7 | -
(No2) | 8.4175e-07 prot_P49753 [extracellular] + pmet_HMR_0294 [cytosol] => cis-gondoic acid [cytosol] + CoA [cytosol] | several | - | ACOT2 | -
(No3) | 8.4175e-07 prot_Q86TX2 [extracellular] + pmet_HMR_0294 [cytosol] => cis-gondoic acid [cytosol] + CoA [cytosol] | several | - | ACOT1 | -
(arm) | 9-eicosenoyl-CoA + H2O => pmet_HMR_0298 | cytosol | - | ACOT7 or ACOT2 or ACOT1 | -
(No1) | 8.4175e-07 prot_O00154 [extracellular] + pmet_HMR_0298 [cytosol] => 9-eicosenoic acid [cytosol] + CoA [cytosol] + H+ [cytosol] | several | - | ACOT7 | -
(No2) | 8.4175e-07 prot_P49753 [extracellular] + pmet_HMR_0298 [cytosol] => 9-eicosenoic acid [cytosol] + CoA [cytosol] + H+ [cytosol] | several | - | ACOT2 | -
(No3) | 8.4175e-07 prot_Q86TX2 [extracellular] + pmet_HMR_0298 [cytosol] => 9-eicosenoic acid [cytosol] + CoA [cytosol] + H+ [cytosol] | several | - | ACOT1 | -
(arm) | (8Z,11Z)-eicosadienoyl-CoA + H2O => pmet_HMR_0302 | cytosol | - | ACOT7 or ACOT2 or ACOT1 | -
(No1) | 8.4175e-07 prot_O00154 [extracellular] + pmet_HMR_0302 [cytosol] => 8,11-eicosadienoic acid [cytosol] + CoA [cytosol] + H+ [cytosol] | several | - | ACOT7 | -
(No2) | 8.4175e-07 prot_P49753 [extracellular] + pmet_HMR_0302 [cytosol] => 8,11-eicosadienoic acid [cytosol] + CoA [cytosol] + H+ [cytosol] | several | - | ACOT2 | -
(No3) | 8.4175e-07 prot_Q86TX2 [extracellular] + pmet_HMR_0302 [cytosol] => 8,11-eicosadienoic acid [cytosol] + CoA [cytosol] + H+ [cytosol] | several | - | ACOT1 | -
(arm) | (5Z,8Z,11Z)-eicosatrienoyl-CoA + H2O => pmet_HMR_0306 | cytosol | - | ACOT7 or ACOT2 or ACOT1 | -
(No1) | 8.4175e-07 prot_O00154 [extracellular] + pmet_HMR_0306 [cytosol] => CoA [cytosol] + mead acid [cytosol] | several | - | ACOT7 | -
(No2) | 8.4175e-07 prot_P49753 [extracellular] + pmet_HMR_0306 [cytosol] => CoA [cytosol] + mead acid [cytosol] | several | - | ACOT2 | -
(No3) | 8.4175e-07 prot_Q86TX2 [extracellular] + pmet_HMR_0306 [cytosol] => CoA [cytosol] + mead acid [cytosol] | several | - | ACOT1 | -
(arm) | H2O + heneicosanoyl-CoA => pmet_HMR_0310 | cytosol | - | ACOT7 or ACOT2 or ACOT1 | -
(No1) | 8.4175e-07 prot_O00154 [extracellular] + pmet_HMR_0310 [cytosol] => CoA [cytosol] + H+ [cytosol] + henicosanoic acid [cytosol] | several | - | ACOT7 | -
(No2) | 8.4175e-07 prot_P49753 [extracellular] + pmet_HMR_0310 [cytosol] => CoA [cytosol] + H+ [cytosol] + henicosanoic acid [cytosol] | several | - | ACOT2 | -
(No3) | 8.4175e-07 prot_Q86TX2 [extracellular] + pmet_HMR_0310 [cytosol] => CoA [cytosol] + H+ [cytosol] + henicosanoic acid [cytosol] | several | - | ACOT1 | -
(arm) | docosanoyl-CoA + H2O => pmet_HMR_0314 | cytosol | - | ACOT7 or ACOT2 or ACOT1 | -
(No1) | 8.4175e-07 prot_O00154 [extracellular] + pmet_HMR_0314 [cytosol] => behenic acid [cytosol] + CoA [cytosol] + H+ [cytosol] | several | - | ACOT7 | -
(No2) | 8.4175e-07 prot_P49753 [extracellular] + pmet_HMR_0314 [cytosol] => behenic acid [cytosol] + CoA [cytosol] + H+ [cytosol] | several | - | ACOT2 | -
(No3) | 8.4175e-07 prot_Q86TX2 [extracellular] + pmet_HMR_0314 [cytosol] => behenic acid [cytosol] + CoA [cytosol] + H+ [cytosol] | several | - | ACOT1 | -
(arm) | (13Z)-docosenoyl-CoA + H2O => pmet_HMR_0320 | cytosol | - | ACOT7 or ACOT2 or ACOT1 | -
(No1) | 8.4175e-07 prot_O00154 [extracellular] + pmet_HMR_0320 [cytosol] => cis-erucic acid [cytosol] + CoA [cytosol] + H+ [cytosol] | several | - | ACOT7 | -
(No2) | 8.4175e-07 prot_P49753 [extracellular] + pmet_HMR_0320 [cytosol] => cis-erucic acid [cytosol] + CoA [cytosol] + H+ [cytosol] | several | - | ACOT2 | -
(No3) | 8.4175e-07 prot_Q86TX2 [extracellular] + pmet_HMR_0320 [cytosol] => cis-erucic acid [cytosol] + CoA [cytosol] + H+ [cytosol] | several | - | ACOT1 | -
(arm) | (11Z)-docosenoyl-CoA + H2O => pmet_HMR_0324 | cytosol | - | ACOT7 or ACOT2 or ACOT1 | -
(No1) | 8.4175e-07 prot_O00154 [extracellular] + pmet_HMR_0324 [cytosol] => cis-cetoleic acid [cytosol] + CoA [cytosol] + H+ [cytosol] | several | - | ACOT7 | -
(No2) | 8.4175e-07 prot_P49753 [extracellular] + pmet_HMR_0324 [cytosol] => cis-cetoleic acid [cytosol] + CoA [cytosol] + H+ [cytosol] | several | - | ACOT2 | -
(No3) | 8.4175e-07 prot_Q86TX2 [extracellular] + pmet_HMR_0324 [cytosol] => cis-cetoleic acid [cytosol] + CoA [cytosol] + H+ [cytosol] | several | - | ACOT1 | -
(arm) | H2O + tricosanoyl-CoA => pmet_HMR_0328 | cytosol | - | ACOT7 or ACOT2 or ACOT1 | -
(No1) | 8.4175e-07 prot_O00154 [extracellular] + pmet_HMR_0328 [cytosol] => CoA [cytosol] + H+ [cytosol] + tricosanoic acid [cytosol] | several | - | ACOT7 | -
(No2) | 8.4175e-07 prot_P49753 [extracellular] + pmet_HMR_0328 [cytosol] => CoA [cytosol] + H+ [cytosol] + tricosanoic acid [cytosol] | several | - | ACOT2 | -
(No3) | 8.4175e-07 prot_Q86TX2 [extracellular] + pmet_HMR_0328 [cytosol] => CoA [cytosol] + H+ [cytosol] + tricosanoic acid [cytosol] | several | - | ACOT1 | -
(arm) | H2O + tetracosanoyl-CoA => pmet_HMR_0332 | cytosol | - | ACOT7 or ACOT2 or ACOT1 | -
(No1) | 8.4175e-07 prot_O00154 [extracellular] + pmet_HMR_0332 [cytosol] => CoA [cytosol] + H+ [cytosol] + lignocerate [cytosol] | several | - | ACOT7 | -
(No2) | 8.4175e-07 prot_P49753 [extracellular] + pmet_HMR_0332 [cytosol] => CoA [cytosol] + H+ [cytosol] + lignocerate [cytosol] | several | - | ACOT2 | -
(No3) | 8.4175e-07 prot_Q86TX2 [extracellular] + pmet_HMR_0332 [cytosol] => CoA [cytosol] + H+ [cytosol] + lignocerate [cytosol] | several | - | ACOT1 | -
(arm) | (15Z)-tetracosenoyl-CoA + H2O => pmet_HMR_0338 | cytosol | - | ACOT7 or ACOT2 or ACOT1 | -
(No1) | 8.4175e-07 prot_O00154 [extracellular] + pmet_HMR_0338 [cytosol] => CoA [cytosol] + H+ [cytosol] + nervonic acid [cytosol] | several | - | ACOT7 | -
(No2) | 8.4175e-07 prot_P49753 [extracellular] + pmet_HMR_0338 [cytosol] => CoA [cytosol] + H+ [cytosol] + nervonic acid [cytosol] | several | - | ACOT2 | -
(No3) | 8.4175e-07 prot_Q86TX2 [extracellular] + pmet_HMR_0338 [cytosol] => CoA [cytosol] + H+ [cytosol] + nervonic acid [cytosol] | several | - | ACOT1 | -
(arm) | H2O + hexacosanoyl-CoA => pmet_HMR_0342 | cytosol | - | ACOT7 or ACOT2 or ACOT1 | -
(No1) | 8.4175e-07 prot_O00154 [extracellular] + pmet_HMR_0342 [cytosol] => cerotic acid [cytosol] + CoA [cytosol] + H+ [cytosol] | several | - | ACOT7 | -
(No2) | 8.4175e-07 prot_P49753 [extracellular] + pmet_HMR_0342 [cytosol] => cerotic acid [cytosol] + CoA [cytosol] + H+ [cytosol] | several | - | ACOT2 | -
(No3) | 8.4175e-07 prot_Q86TX2 [extracellular] + pmet_HMR_0342 [cytosol] => cerotic acid [cytosol] + CoA [cytosol] + H+ [cytosol] | several | - | ACOT1 | -
(arm) | H2O + hexacosenoyl-CoA => pmet_HMR_0346 | cytosol | - | ACOT7 or ACOT2 or ACOT1 | -
(No1) | 8.4175e-07 prot_O00154 [extracellular] + pmet_HMR_0346 [cytosol] => CoA [cytosol] + H+ [cytosol] + ximenic acid [cytosol] | several | - | ACOT7 | -
(No2) | 8.4175e-07 prot_P49753 [extracellular] + pmet_HMR_0346 [cytosol] => CoA [cytosol] + H+ [cytosol] + ximenic acid [cytosol] | several | - | ACOT2 | -
(No3) | 8.4175e-07 prot_Q86TX2 [extracellular] + pmet_HMR_0346 [cytosol] => CoA [cytosol] + H+ [cytosol] + ximenic acid [cytosol] | several | - | ACOT1 | -
(arm) | H2O + linolenoyl-CoA => pmet_HMR_0350 | cytosol | - | ACOT7 or ACOT2 or ACOT1 | -
(No1) | 8.4175e-07 prot_O00154 [extracellular] + pmet_HMR_0350 [cytosol] => CoA [cytosol] + H+ [cytosol] + linolenate [cytosol] | several | - | ACOT7 | -
(No2) | 8.4175e-07 prot_P49753 [extracellular] + pmet_HMR_0350 [cytosol] => CoA [cytosol] + H+ [cytosol] + linolenate [cytosol] | several | - | ACOT2 | -
(No3) | 8.4175e-07 prot_Q86TX2 [extracellular] + pmet_HMR_0350 [cytosol] => CoA [cytosol] + H+ [cytosol] + linolenate [cytosol] | several | - | ACOT1 | -
(arm) | (6Z,9Z,12Z,15Z)-octadecatetraenoyl-CoA + H2O => pmet_HMR_0354 | cytosol | - | ACOT7 or ACOT2 or ACOT1 | -
(No1) | 8.4175e-07 prot_O00154 [extracellular] + pmet_HMR_0354 [cytosol] => CoA [cytosol] + H+ [cytosol] + stearidonic acid [cytosol] | several | - | ACOT7 | -
(No2) | 8.4175e-07 prot_P49753 [extracellular] + pmet_HMR_0354 [cytosol] => CoA [cytosol] + H+ [cytosol] + stearidonic acid [cytosol] | several | - | ACOT2 | -
(No3) | 8.4175e-07 prot_Q86TX2 [extracellular] + pmet_HMR_0354 [cytosol] => CoA [cytosol] + H+ [cytosol] + stearidonic acid [cytosol] | several | - | ACOT1 | -
(arm) | (8Z,11Z,14Z,17Z)-eicosatetraenoyl-CoA + H2O => pmet_HMR_0358 | cytosol | - | ACOT7 or ACOT2 or ACOT1 | -
(No1) | 8.4175e-07 prot_O00154 [extracellular] + pmet_HMR_0358 [cytosol] => CoA [cytosol] + H+ [cytosol] + omega-3-arachidonic acid [cytosol] | several | - | ACOT7 | -
(No2) | 8.4175e-07 prot_P49753 [extracellular] + pmet_HMR_0358 [cytosol] => CoA [cytosol] + H+ [cytosol] + omega-3-arachidonic acid [cytosol] | several | - | ACOT2 | -
(No3) | 8.4175e-07 prot_Q86TX2 [extracellular] + pmet_HMR_0358 [cytosol] => CoA [cytosol] + H+ [cytosol] + omega-3-arachidonic acid [cytosol] | several | - | ACOT1 | -
(arm) | (5Z,8Z,11Z,14Z,17Z)-eicosapentaenoyl-CoA + H2O => pmet_HMR_0362 | cytosol | - | ACOT7 or ACOT2 or ACOT1 | -
(No1) | 8.4175e-07 prot_O00154 [extracellular] + pmet_HMR_0362 [cytosol] => CoA [cytosol] + EPA [cytosol] + H+ [cytosol] | several | - | ACOT7 | -
(No2) | 8.4175e-07 prot_P49753 [extracellular] + pmet_HMR_0362 [cytosol] => CoA [cytosol] + EPA [cytosol] + H+ [cytosol] | several | - | ACOT2 | -
(No3) | 8.4175e-07 prot_Q86TX2 [extracellular] + pmet_HMR_0362 [cytosol] => CoA [cytosol] + EPA [cytosol] + H+ [cytosol] | several | - | ACOT1 | -
(arm) | (7Z,10Z,13Z,16Z,19Z)-docosapentaenoyl-CoA + H2O => pmet_HMR_0366 | cytosol | - | ACOT7 or ACOT2 or ACOT1 | -
(No1) | 8.4175e-07 prot_O00154 [extracellular] + pmet_HMR_0366 [cytosol] => CoA [cytosol] + DPA [cytosol] + H+ [cytosol] | several | - | ACOT7 | -
(No2) | 8.4175e-07 prot_P49753 [extracellular] + pmet_HMR_0366 [cytosol] => CoA [cytosol] + DPA [cytosol] + H+ [cytosol] | several | - | ACOT2 | -
(No3) | 8.4175e-07 prot_Q86TX2 [extracellular] + pmet_HMR_0366 [cytosol] => CoA [cytosol] + DPA [cytosol] + H+ [cytosol] | several | - | ACOT1 | -
(arm) | (9Z,12Z,15Z,18Z,21Z)-tetracosapentaenoyl-CoA + H2O => pmet_HMR_0370 | cytosol | - | ACOT7 or ACOT2 or ACOT1 | -
(No1) | 8.4175e-07 prot_O00154 [extracellular] + pmet_HMR_0370 [cytosol] => (9Z,12Z,15Z,18Z,21Z)-TPA [cytosol] + CoA [cytosol] + H+ [cytosol] | several | - | ACOT7 | -
(No2) | 8.4175e-07 prot_P49753 [extracellular] + pmet_HMR_0370 [cytosol] => (9Z,12Z,15Z,18Z,21Z)-TPA [cytosol] + CoA [cytosol] + H+ [cytosol] | several | - | ACOT2 | -
(No3) | 8.4175e-07 prot_Q86TX2 [extracellular] + pmet_HMR_0370 [cytosol] => (9Z,12Z,15Z,18Z,21Z)-TPA [cytosol] + CoA [cytosol] + H+ [cytosol] | several | - | ACOT1 | -
(arm) | (6Z,9Z,12Z,15Z,18Z,21Z)-tetracosahexaenoyl-CoA + H2O => pmet_HMR_0374 | cytosol | - | ACOT7 or ACOT2 or ACOT1 | -
(No1) | 8.4175e-07 prot_O00154 [extracellular] + pmet_HMR_0374 [cytosol] => (6Z,9Z,12Z,15Z,18Z,21Z)-THA [cytosol] + CoA [cytosol] + H+ [cytosol] | several | - | ACOT7 | -
(No2) | 8.4175e-07 prot_P49753 [extracellular] + pmet_HMR_0374 [cytosol] => (6Z,9Z,12Z,15Z,18Z,21Z)-THA [cytosol] + CoA [cytosol] + H+ [cytosol] | several | - | ACOT2 | -
(No3) | 8.4175e-07 prot_Q86TX2 [extracellular] + pmet_HMR_0374 [cytosol] => (6Z,9Z,12Z,15Z,18Z,21Z)-THA [cytosol] + CoA [cytosol] + H+ [cytosol] | several | - | ACOT1 | -
(arm) | (4Z,7Z,10Z,13Z,16Z,19Z)-docosahexaenoyl-CoA + H2O => pmet_HMR_0378 | cytosol | - | ACOT7 or ACOT2 or ACOT1 | -
(No1) | 8.4175e-07 prot_O00154 [extracellular] + pmet_HMR_0378 [cytosol] => CoA [cytosol] + DHA [cytosol] + H+ [cytosol] | several | - | ACOT7 | -
(No2) | 8.4175e-07 prot_P49753 [extracellular] + pmet_HMR_0378 [cytosol] => CoA [cytosol] + DHA [cytosol] + H+ [cytosol] | several | - | ACOT2 | -
(No3) | 8.4175e-07 prot_Q86TX2 [extracellular] + pmet_HMR_0378 [cytosol] => CoA [cytosol] + DHA [cytosol] + H+ [cytosol] | several | - | ACOT1 | -
(arm) | (11Z,14Z,17Z)-eicosatrienoyl-CoA + H2O => pmet_HMR_0382 | cytosol | - | ACOT7 or ACOT2 or ACOT1 | -
(No1) | 8.4175e-07 prot_O00154 [extracellular] + pmet_HMR_0382 [cytosol] => (11Z,14Z,17Z)-eicosatrienoic acid [cytosol] + CoA [cytosol] + H+ [cytosol] | several | - | ACOT7 | -
(No2) | 8.4175e-07 prot_P49753 [extracellular] + pmet_HMR_0382 [cytosol] => (11Z,14Z,17Z)-eicosatrienoic acid [cytosol] + CoA [cytosol] + H+ [cytosol] | several | - | ACOT2 | -
(No3) | 8.4175e-07 prot_Q86TX2 [extracellular] + pmet_HMR_0382 [cytosol] => (11Z,14Z,17Z)-eicosatrienoic acid [cytosol] + CoA [cytosol] + H+ [cytosol] | several | - | ACOT1 | -
(arm) | 13,16,19-docosatrienoyl-CoA + H2O => pmet_HMR_0386 | cytosol | - | ACOT7 or ACOT2 or ACOT1 | -
(No1) | 8.4175e-07 prot_O00154 [extracellular] + pmet_HMR_0386 [cytosol] => 13,16,19-docosatrienoic acid [cytosol] + CoA [cytosol] + H+ [cytosol] | several | - | ACOT7 | -
(No2) | 8.4175e-07 prot_P49753 [extracellular] + pmet_HMR_0386 [cytosol] => 13,16,19-docosatrienoic acid [cytosol] + CoA [cytosol] + H+ [cytosol] | several | - | ACOT2 | -
(No3) | 8.4175e-07 prot_Q86TX2 [extracellular] + pmet_HMR_0386 [cytosol] => 13,16,19-docosatrienoic acid [cytosol] + CoA [cytosol] + H+ [cytosol] | several | - | ACOT1 | -
(arm) | 10,13,16,19-docosatetraenoyl-CoA + H2O => pmet_HMR_0390 | cytosol | - | ACOT7 or ACOT2 or ACOT1 | -
(No1) | 8.4175e-07 prot_O00154 [extracellular] + pmet_HMR_0390 [cytosol] => 10,13,16,19-docosatetraenoic acid [cytosol] + CoA [cytosol] + H+ [cytosol] | several | - | ACOT7 | -
(No2) | 8.4175e-07 prot_P49753 [extracellular] + pmet_HMR_0390 [cytosol] => 10,13,16,19-docosatetraenoic acid [cytosol] + CoA [cytosol] + H+ [cytosol] | several | - | ACOT2 | -
(No3) | 8.4175e-07 prot_Q86TX2 [extracellular] + pmet_HMR_0390 [cytosol] => 10,13,16,19-docosatetraenoic acid [cytosol] + CoA [cytosol] + H+ [cytosol] | several | - | ACOT1 | -
(arm) | 12,15,18,21-tetracosatetraenoyl-CoA + H2O => pmet_HMR_0394 | cytosol | - | ACOT7 or ACOT2 or ACOT1 | -
(No1) | 8.4175e-07 prot_O00154 [extracellular] + pmet_HMR_0394 [cytosol] => 12,15,18,21-tetracosatetraenoic acid [cytosol] + CoA [cytosol] + H+ [cytosol] | several | - | ACOT7 | -
(No2) | 8.4175e-07 prot_P49753 [extracellular] + pmet_HMR_0394 [cytosol] => 12,15,18,21-tetracosatetraenoic acid [cytosol] + CoA [cytosol] + H+ [cytosol] | several | - | ACOT2 | -
(No3) | 8.4175e-07 prot_Q86TX2 [extracellular] + pmet_HMR_0394 [cytosol] => 12,15,18,21-tetracosatetraenoic acid [cytosol] + CoA [cytosol] + H+ [cytosol] | several | - | ACOT1 | -
(arm) | H2O + linoleoyl-CoA => pmet_HMR_0398 | cytosol | - | ACOT7 or ACOT2 or ACOT1 | -
(No1) | 8.4175e-07 prot_O00154 [extracellular] + pmet_HMR_0398 [cytosol] => CoA [cytosol] + H+ [cytosol] + linoleate [cytosol] | several | - | ACOT7 | -
(No2) | 8.4175e-07 prot_P49753 [extracellular] + pmet_HMR_0398 [cytosol] => CoA [cytosol] + H+ [cytosol] + linoleate [cytosol] | several | - | ACOT2 | -
(No3) | 8.4175e-07 prot_Q86TX2 [extracellular] + pmet_HMR_0398 [cytosol] => CoA [cytosol] + H+ [cytosol] + linoleate [cytosol] | several | - | ACOT1 | -
(arm) | gamma-linolenoyl-CoA + H2O => pmet_HMR_0402 | cytosol | - | ACOT7 or ACOT2 or ACOT1 | -
(No1) | 8.4175e-07 prot_O00154 [extracellular] + pmet_HMR_0402 [cytosol] => CoA [cytosol] + gamma-linolenate [cytosol] + H+ [cytosol] | several | - | ACOT7 | -
(No2) | 8.4175e-07 prot_P49753 [extracellular] + pmet_HMR_0402 [cytosol] => CoA [cytosol] + gamma-linolenate [cytosol] + H+ [cytosol] | several | - | ACOT2 | -
(No3) | 8.4175e-07 prot_Q86TX2 [extracellular] + pmet_HMR_0402 [cytosol] => CoA [cytosol] + gamma-linolenate [cytosol] + H+ [cytosol] | several | - | ACOT1 | -
(arm) | dihomo-gamma-linolenoyl-CoA + H2O => pmet_HMR_0406 | cytosol | - | ACOT7 or ACOT2 or ACOT1 | -
(No1) | 8.4175e-07 prot_O00154 [extracellular] + pmet_HMR_0406 [cytosol] => CoA [cytosol] + dihomo-gamma-linolenate [cytosol] + H+ [cytosol] | several | - | ACOT7 | -
(No2) | 8.4175e-07 prot_P49753 [extracellular] + pmet_HMR_0406 [cytosol] => CoA [cytosol] + dihomo-gamma-linolenate [cytosol] + H+ [cytosol] | several | - | ACOT2 | -
(No3) | 8.4175e-07 prot_Q86TX2 [extracellular] + pmet_HMR_0406 [cytosol] => CoA [cytosol] + dihomo-gamma-linolenate [cytosol] + H+ [cytosol] | several | - | ACOT1 | -
(arm) | arachidonyl-CoA + H2O => pmet_HMR_0410 | cytosol | - | ACOT7 or ACOT2 or ACOT1 | -
(No1) | 8.4175e-07 prot_O00154 [extracellular] + pmet_HMR_0410 [cytosol] => arachidonate [cytosol] + CoA [cytosol] + H+ [cytosol] | several | - | ACOT7 | -
(No2) | 8.4175e-07 prot_P49753 [extracellular] + pmet_HMR_0410 [cytosol] => arachidonate [cytosol] + CoA [cytosol] + H+ [cytosol] | several | - | ACOT2 | -
(No3) | 8.4175e-07 prot_Q86TX2 [extracellular] + pmet_HMR_0410 [cytosol] => arachidonate [cytosol] + CoA [cytosol] + H+ [cytosol] | several | - | ACOT1 | -
(arm) | (7Z,10Z,13Z,16Z)-docosatetraenoyl-CoA + H2O => pmet_HMR_0414 | cytosol | - | ACOT7 or ACOT2 or ACOT1 | -
(No1) | 8.4175e-07 prot_O00154 [extracellular] + pmet_HMR_0414 [cytosol] => adrenic acid [cytosol] + CoA [cytosol] + H+ [cytosol] | several | - | ACOT7 | -
(No2) | 8.4175e-07 prot_P49753 [extracellular] + pmet_HMR_0414 [cytosol] => adrenic acid [cytosol] + CoA [cytosol] + H+ [cytosol] | several | - | ACOT2 | -
(No3) | 8.4175e-07 prot_Q86TX2 [extracellular] + pmet_HMR_0414 [cytosol] => adrenic acid [cytosol] + CoA [cytosol] + H+ [cytosol] | several | - | ACOT1 | -
(arm) | (9Z,12Z,15Z,18Z)-tetracosatetraenoyl-CoA + H2O => pmet_HMR_0418 | cytosol | - | ACOT7 or ACOT2 or ACOT1 | -
(No1) | 8.4175e-07 prot_O00154 [extracellular] + pmet_HMR_0418 [cytosol] => (9Z,12Z,15Z,18Z)-TTA [cytosol] + CoA [cytosol] + H+ [cytosol] | several | - | ACOT7 | -
(No2) | 8.4175e-07 prot_P49753 [extracellular] + pmet_HMR_0418 [cytosol] => (9Z,12Z,15Z,18Z)-TTA [cytosol] + CoA [cytosol] + H+ [cytosol] | several | - | ACOT2 | -
(No3) | 8.4175e-07 prot_Q86TX2 [extracellular] + pmet_HMR_0418 [cytosol] => (9Z,12Z,15Z,18Z)-TTA [cytosol] + CoA [cytosol] + H+ [cytosol] | several | - | ACOT1 | -
(arm) | (6Z,9Z,12Z,15Z,18Z)-tetracosapentaenoyl-CoA + H2O => pmet_HMR_0422 | cytosol | - | ACOT7 or ACOT2 or ACOT1 | -
(No1) | 8.4175e-07 prot_O00154 [extracellular] + pmet_HMR_0422 [cytosol] => (6Z,9Z,12Z,15Z,18Z)-TPA [cytosol] + CoA [cytosol] + H+ [cytosol] | several | - | ACOT7 | -
(No2) | 8.4175e-07 prot_P49753 [extracellular] + pmet_HMR_0422 [cytosol] => (6Z,9Z,12Z,15Z,18Z)-TPA [cytosol] + CoA [cytosol] + H+ [cytosol] | several | - | ACOT2 | -
(No3) | 8.4175e-07 prot_Q86TX2 [extracellular] + pmet_HMR_0422 [cytosol] => (6Z,9Z,12Z,15Z,18Z)-TPA [cytosol] + CoA [cytosol] + H+ [cytosol] | several | - | ACOT1 | -
(arm) | (4Z,7Z,10Z,13Z,16Z)-docosapentaenoyl-CoA + H2O => pmet_HMR_0426 | cytosol | - | ACOT7 or ACOT2 or ACOT1 | -
(No1) | 8.4175e-07 prot_O00154 [extracellular] + pmet_HMR_0426 [cytosol] => (4Z,7Z,10Z,13Z,16Z)-DPA [cytosol] + CoA [cytosol] + H+ [cytosol] | several | - | ACOT7 | -
(No2) | 8.4175e-07 prot_P49753 [extracellular] + pmet_HMR_0426 [cytosol] => (4Z,7Z,10Z,13Z,16Z)-DPA [cytosol] + CoA [cytosol] + H+ [cytosol] | several | - | ACOT2 | -
(No3) | 8.4175e-07 prot_Q86TX2 [extracellular] + pmet_HMR_0426 [cytosol] => (4Z,7Z,10Z,13Z,16Z)-DPA [cytosol] + CoA [cytosol] + H+ [cytosol] | several | - | ACOT1 | -
(arm) | (11Z,14Z)-eicosadienoyl-CoA + H2O => pmet_HMR_0430 | cytosol | - | ACOT7 or ACOT2 or ACOT1 | -
(No1) | 8.4175e-07 prot_O00154 [extracellular] + pmet_HMR_0430 [cytosol] => (11Z,14Z)-eicosadienoic acid [cytosol] + CoA [cytosol] + H+ [cytosol] | several | - | ACOT7 | -
(No2) | 8.4175e-07 prot_P49753 [extracellular] + pmet_HMR_0430 [cytosol] => (11Z,14Z)-eicosadienoic acid [cytosol] + CoA [cytosol] + H+ [cytosol] | several | - | ACOT2 | -
(No3) | 8.4175e-07 prot_Q86TX2 [extracellular] + pmet_HMR_0430 [cytosol] => (11Z,14Z)-eicosadienoic acid [cytosol] + CoA [cytosol] + H+ [cytosol] | several | - | ACOT1 | -
(arm) | (13Z,16Z)-docosadienoyl-CoA + H2O => pmet_HMR_0434 | cytosol | - | ACOT7 or ACOT2 or ACOT1 | -
(No1) | 8.4175e-07 prot_O00154 [extracellular] + pmet_HMR_0434 [cytosol] => (13Z,16Z)-docosadienoic acid [cytosol] + CoA [cytosol] + H+ [cytosol] | several | - | ACOT7 | -
(No2) | 8.4175e-07 prot_P49753 [extracellular] + pmet_HMR_0434 [cytosol] => (13Z,16Z)-docosadienoic acid [cytosol] + CoA [cytosol] + H+ [cytosol] | several | - | ACOT2 | -
(No3) | 8.4175e-07 prot_Q86TX2 [extracellular] + pmet_HMR_0434 [cytosol] => (13Z,16Z)-docosadienoic acid [cytosol] + CoA [cytosol] + H+ [cytosol] | several | - | ACOT1 | -
(arm) | 10,13,16-docosatrienoyl-CoA + H2O => pmet_HMR_0438 | cytosol | - | ACOT7 or ACOT2 or ACOT1 | -
(No1) | 8.4175e-07 prot_O00154 [extracellular] + pmet_HMR_0438 [cytosol] => 10,13,16-docosatriynoic acid [cytosol] + CoA [cytosol] + H+ [cytosol] | several | - | ACOT7 | -
(No2) | 8.4175e-07 prot_P49753 [extracellular] + pmet_HMR_0438 [cytosol] => 10,13,16-docosatriynoic acid [cytosol] + CoA [cytosol] + H+ [cytosol] | several | - | ACOT2 | -
(No3) | 8.4175e-07 prot_Q86TX2 [extracellular] + pmet_HMR_0438 [cytosol] => 10,13,16-docosatriynoic acid [cytosol] + CoA [cytosol] + H+ [cytosol] | several | - | ACOT1 | -
(No1) | acetyl-CoA [peroxisome] + H2O [peroxisome] + 0.005144 prot_O14734 [extracellular] => acetate [peroxisome] + CoA [peroxisome] + H+ [peroxisome] | several | - | ACOT8 | -

Subsystem: Acyl-CoA hydrolysis